Glycerophospholipid metabolism in an organism or community that the file does not name
Subsystem of FNEB6-bin-3_model_KBase_model (celawson87/reverseEcology), a genome-scale metabolic model of an organism or community that the file does not name. It holds 5 reactions and 3 genes.
The model file names no subsystems; reactions are grouped by the subsystem or pathway that their identifiers have in BiGG, VMH, KEGG or MetaCyc, so a group may be only a fragment of its pathway.

1. sn-Glycero-3-phosphocholine glycerophosphohydrolase (rxn00758_c0), EC 3.1.4.2, 3.1.4.46
   H2O + Glycerophosphocholine => H+ + Glycerol-3-phosphate + Choline  (cytosol_0)
   Genes: FNEB6-bin-3.genome.CDS.1993

2. sn-Glycerol-3-phosphate:NADP+ 2-oxidoreductase (rxn00612_c0), EC 1.1.1.94
   NADP + Glycerol-3-phosphate <=> NADPH + H+ + Glycerone-phosphate  (cytosol_0)
   Genes: ((FNEB6-bin-3.genome.CDS.2176)) or ((FNEB6-bin-3.genome.CDS.2176))

3. sn-Glycerol-3-phosphate:NAD+ 2-oxidoreductase (rxn00611_c0), EC 1.1.1.8, 1.1.1.94
   NAD + Glycerol-3-phosphate <=> NADH + H+ + Glycerone-phosphate  (cytosol_0)
   Genes: ((FNEB6-bin-3.genome.CDS.2176)) or ((FNEB6-bin-3.genome.CDS.2176))

4. CTP:ethanolamine-phosphate cytidylyltransferase (rxn01479_c0), EC 2.7.7.14
   CTP + Phosphoethanolamine <=> PPi + CDPethanolamine  (cytosol_0)
   Genes: FNEB6-bin-3.genome.CDS.945

5. sn-Glycero-3-phosphoethanolamine glycerophosphohydrolase (rxn01073_c0), EC 3.1.4.2, 3.1.4.46
   H2O + Glycerophosphoethanolamine => H+ + Glycerol-3-phosphate + Aminoethanol  (cytosol_0)
   Genes: FNEB6-bin-3.genome.CDS.1993

Genes: FNEB6-bin-3.genome.CDS.2176, FNEB6-bin-3.genome.CDS.1993, FNEB6-bin-3.genome.CDS.945